One subsystem of AGORA2 Campylobacter coli 2680, a genome-scale metabolic model of Campylobacter coli 2680, version 2.01: 3 reactions and 4 genes.

reaction | equation | compartment | EC | gene rule | PMID
NADPH protein-disulfide oxidoreductase | NADP+ + Protein dithiol <-> H+ + NADPH + Protein disulfide | cytosol | - | CCO111_RS05575 | -
triphosphoribosyl-dephospho-CoA synthase | ATP + Dephospho-CoA + H+ <-> Adenine + 2-(5-triphosphoribosyl)-3-dephospho-CoA | cytosol | - | CCO111_RS06290 or WP_002777621.1 | -
Peptide-methionine thioredoxin-disulfide S-oxidoreductase | H2O + Peptide-L-methionine + Oxidized thioredoxin <-> Peptide-L-methionine (R)-S-oxide + Reduced thioredoxin | cytosol | - | CCO111_RS04540 | -

Genes: CCO111_RS05575, CCO111_RS06290, WP_002777621.1, CCO111_RS04540

Subsystem: Others